Path2Models BMID000000141236: Zeatin biosynthesis
Organism: Streptococcus pyogenes serotype M5 (strain Manfredo)
1 reaction and 1 gene.
The model assigns no subsystems; reactions are grouped by the KEGG pathway of their KEGG reaction, so a group may be only a fragment of its pathway. Arrows are two-way because the pipeline did not curate directions.

1. delta2-isopentenyl-diphosphate:tRNA isopentenyltransferase, EC 2.5.1.75, 2.5.1.8
   Dimethylallyl diphosphate + polynucleotide ⇌ diphosphate(3-) + tRNA containing 6-isopentenyladenosine  (intracellular)
   Genes: SpyM51085